One subsystem of modelKMX_BGL (edkerk/pcSecYeastSpecies), a genome-scale metabolic model of an organism or community that the file does not name: 21465 reactions and 269 genes (part 85 of 97).
The model file names no subsystems; reactions are grouped by the subsystem or pathway that their identifiers have in BiGG, VMH, KEGG or MetaCyc, so a group may be only a fragment of its pathway.

17921. antiport: H+ vs uracil [e]<=>[c]
   H+ [cytoplasm] + uracil [extracellular] => uracil [cytoplasm] + H+ [extracellular]
   Genes: KLMA_40084

17922. antiport: H+ vs uracil [e]<=>[c]
   uracil [cytoplasm] + H+ [extracellular] => H+ [cytoplasm] + uracil [extracellular]
   Genes: KLMA_10789

17923. antiport: H+ vs uracil [e]<=>[c]
   H+ [cytoplasm] + uracil [extracellular] => uracil [cytoplasm] + H+ [extracellular]
   Genes: KLMA_50139

17924. antiport: H+ vs uracil [e]<=>[c]
   uracil [cytoplasm] + H+ [extracellular] => H+ [cytoplasm] + uracil [extracellular]
   Genes: KLMA_40627

17925. antiport: H+ vs uracil [e]<=>[c]
   H+ [cytoplasm] + uracil [extracellular] => uracil [cytoplasm] + H+ [extracellular]
   Genes: KLMA_10519

17926. antiport: H+ vs uracil [e]<=>[c]
   uracil [cytoplasm] + H+ [extracellular] => H+ [cytoplasm] + uracil [extracellular]
   Genes: KLMA_80071

17927. antiport: H+ vs uracil [e]<=>[c]
   H+ [cytoplasm] + uracil [extracellular] => uracil [cytoplasm] + H+ [extracellular]
   Genes: KLMA_10008

17928. antiport: H+ vs uracil [e]<=>[c]
   uracil [cytoplasm] + H+ [extracellular] => H+ [cytoplasm] + uracil [extracellular]
   Genes: KLMA_10009

17929. antiport: H+ vs uracil [e]<=>[c]
   H+ [cytoplasm] + uracil [extracellular] => uracil [cytoplasm] + H+ [extracellular]
   Genes: KLMA_10010

17930. antiport: H+ vs uracil [e]<=>[c]
   H+ [cytoplasm] + uracil [extracellular] => uracil [cytoplasm] + H+ [extracellular]
   Genes: KLMA_40087

17931. antiport: H+ vs uracil [e]<=>[c]
   H+ [cytoplasm] + uracil [extracellular] => uracil [cytoplasm] + H+ [extracellular]
   Genes: KLMA_10789

17932. antiport: H+ vs uracil [e]<=>[c]
   H+ [cytoplasm] + uracil [extracellular] => uracil [cytoplasm] + H+ [extracellular]
   Genes: KLMA_40627

17933. antiport: H+ vs uracil [e]<=>[c]
   H+ [cytoplasm] + uracil [extracellular] => uracil [cytoplasm] + H+ [extracellular]
   Genes: KLMA_80071

17934. antiport: H+ vs uracil [e]<=>[c]
   H+ [cytoplasm] + uracil [extracellular] => uracil [cytoplasm] + H+ [extracellular]
   Genes: KLMA_10009

17935. active diffusion: vitamin D2 [c]=>[e]
   ATP [cytoplasm] + H2O [cytoplasm] + vitamin D2 [cytoplasm] => H+ [cytoplasm] + ADP [cytoplasm] + phosphate [cytoplasm] + vitamin D2 [extracellular]
   Genes: KLMA_20471

17936. active diffusion: vitamin D2 [e]=>[c]
   ATP [cytoplasm] + H2O [cytoplasm] + vitamin D2 [extracellular] => H+ [cytoplasm] + ADP [cytoplasm] + phosphate [cytoplasm] + vitamin D2 [cytoplasm]
   Genes: KLMA_10655

17937. active diffusion: vitamin D2 [c]=>[e]
   ATP [cytoplasm] + H2O [cytoplasm] + vitamin D2 [cytoplasm] => H+ [cytoplasm] + ADP [cytoplasm] + phosphate [cytoplasm] + vitamin D2 [extracellular]
   Genes: KLMA_10655

17938. active diffusion: vitamin D2 [e]=>[c]
   ATP [cytoplasm] + H2O [cytoplasm] + vitamin D2 [extracellular] => H+ [cytoplasm] + ADP [cytoplasm] + phosphate [cytoplasm] + vitamin D2 [cytoplasm]
   Genes: KLMA_40244

17939. active diffusion: vitamin D2 [c]=>[e]
   ATP [cytoplasm] + H2O [cytoplasm] + vitamin D2 [cytoplasm] => H+ [cytoplasm] + ADP [cytoplasm] + phosphate [cytoplasm] + vitamin D2 [extracellular]
   Genes: KLMA_40244

17940. active diffusion: vitamin D2 [e]=>[c]
   ATP [cytoplasm] + H2O [cytoplasm] + vitamin D2 [extracellular] => H+ [cytoplasm] + ADP [cytoplasm] + phosphate [cytoplasm] + vitamin D2 [cytoplasm]
   Genes: KLMA_40245

17941. active diffusion: vitamin D2 [c]=>[e]
   ATP [cytoplasm] + H2O [cytoplasm] + vitamin D2 [cytoplasm] => H+ [cytoplasm] + ADP [cytoplasm] + phosphate [cytoplasm] + vitamin D2 [extracellular]
   Genes: KLMA_40245

17942. active diffusion: vitamin D2 [e]=>[c]
   ATP [cytoplasm] + H2O [cytoplasm] + vitamin D2 [extracellular] => H+ [cytoplasm] + ADP [cytoplasm] + phosphate [cytoplasm] + vitamin D2 [cytoplasm]
   Genes: KLMA_10653

17943. active diffusion: vitamin D2 [c]=>[e]
   ATP [cytoplasm] + H2O [cytoplasm] + vitamin D2 [cytoplasm] => H+ [cytoplasm] + ADP [cytoplasm] + phosphate [cytoplasm] + vitamin D2 [extracellular]
   Genes: KLMA_10653

17944. antiport: H+ vs vitamin D2 [e]<=>[c]
   H+ [cytoplasm] + vitamin D2 [extracellular] => H+ [extracellular] + vitamin D2 [cytoplasm]
   Genes: KLMA_30001

17945. antiport: H+ vs vitamin D2 [e]<=>[c]
   H+ [extracellular] + vitamin D2 [cytoplasm] => H+ [cytoplasm] + vitamin D2 [extracellular]
   Genes: KLMA_30001

17946. antiport: H+ vs vitamin D2 [e]<=>[c]
   H+ [cytoplasm] + vitamin D2 [extracellular] => H+ [extracellular] + vitamin D2 [cytoplasm]
   Genes: KLMA_50001

17947. antiport: H+ vs vitamin D2 [e]<=>[c]
   H+ [extracellular] + vitamin D2 [cytoplasm] => H+ [cytoplasm] + vitamin D2 [extracellular]
   Genes: KLMA_50001

17948. antiport: H+ vs vitamin D2 [e]<=>[c]
   H+ [cytoplasm] + vitamin D2 [extracellular] => H+ [extracellular] + vitamin D2 [cytoplasm]
   Genes: KLMA_50327

17949. antiport: H+ vs vitamin D2 [e]<=>[c]
   H+ [extracellular] + vitamin D2 [cytoplasm] => H+ [cytoplasm] + vitamin D2 [extracellular]
   Genes: KLMA_50327

17950. antiport: H+ vs vitamin D2 [e]<=>[c]
   H+ [cytoplasm] + vitamin D2 [extracellular] => H+ [extracellular] + vitamin D2 [cytoplasm]
   Genes: KLMA_60558

17951. antiport: H+ vs vitamin D2 [e]<=>[c]
   H+ [extracellular] + vitamin D2 [cytoplasm] => H+ [cytoplasm] + vitamin D2 [extracellular]
   Genes: KLMA_60558

17952. antiport: H+ vs vitamin D2 [e]<=>[c]
   H+ [cytoplasm] + vitamin D2 [extracellular] => H+ [extracellular] + vitamin D2 [cytoplasm]
   Genes: KLMA_70001

17953. antiport: H+ vs vitamin D2 [e]<=>[c]
   H+ [extracellular] + vitamin D2 [cytoplasm] => H+ [cytoplasm] + vitamin D2 [extracellular]
   Genes: KLMA_70001

17954. antiport: H+ vs vitamin D2 [e]<=>[c]
   H+ [cytoplasm] + vitamin D2 [extracellular] => H+ [extracellular] + vitamin D2 [cytoplasm]
   Genes: KLMA_50233

17955. antiport: H+ vs vitamin D2 [e]<=>[c]
   H+ [extracellular] + vitamin D2 [cytoplasm] => H+ [cytoplasm] + vitamin D2 [extracellular]
   Genes: KLMA_50233

17956. antiport: H+ vs vitamin D2 [e]<=>[c]
   H+ [cytoplasm] + vitamin D2 [extracellular] => H+ [extracellular] + vitamin D2 [cytoplasm]
   Genes: KLMA_30276

17957. antiport: H+ vs vitamin D2 [e]<=>[c]
   H+ [extracellular] + vitamin D2 [cytoplasm] => H+ [cytoplasm] + vitamin D2 [extracellular]
   Genes: KLMA_30276

17958. antiport: H+ vs vitamin D2 [e]<=>[c]
   H+ [cytoplasm] + vitamin D2 [extracellular] => H+ [extracellular] + vitamin D2 [cytoplasm]
   Genes: KLMA_40096

17959. antiport: H+ vs vitamin D2 [e]<=>[c]
   H+ [extracellular] + vitamin D2 [cytoplasm] => H+ [cytoplasm] + vitamin D2 [extracellular]
   Genes: KLMA_40096

17960. antiport: H+ vs vitamin D2 [e]<=>[c]
   H+ [cytoplasm] + vitamin D2 [extracellular] => H+ [extracellular] + vitamin D2 [cytoplasm]
   Genes: KLMA_20544

17961. antiport: H+ vs vitamin D2 [e]<=>[c]
   H+ [extracellular] + vitamin D2 [cytoplasm] => H+ [cytoplasm] + vitamin D2 [extracellular]
   Genes: KLMA_20544

17962. antiport: H+ vs vitamin D2 [e]<=>[c]
   H+ [cytoplasm] + vitamin D2 [extracellular] => H+ [extracellular] + vitamin D2 [cytoplasm]
   Genes: KLMA_20151

17963. antiport: H+ vs vitamin D2 [e]<=>[c]
   H+ [extracellular] + vitamin D2 [cytoplasm] => H+ [cytoplasm] + vitamin D2 [extracellular]
   Genes: KLMA_20151

17964. antiport: H+ vs vitamin D2 [e]<=>[c]
   H+ [cytoplasm] + vitamin D2 [extracellular] => H+ [extracellular] + vitamin D2 [cytoplasm]
   Genes: KLMA_80174

17965. antiport: H+ vs vitamin D2 [e]<=>[c]
   H+ [extracellular] + vitamin D2 [cytoplasm] => H+ [cytoplasm] + vitamin D2 [extracellular]
   Genes: KLMA_80174

17966. antiport: H+ vs vitamin D2 [e]<=>[c]
   H+ [cytoplasm] + vitamin D2 [extracellular] => H+ [extracellular] + vitamin D2 [cytoplasm]
   Genes: KLMA_40084

17967. antiport: H+ vs vitamin D2 [e]<=>[c]
   H+ [extracellular] + vitamin D2 [cytoplasm] => H+ [cytoplasm] + vitamin D2 [extracellular]
   Genes: KLMA_40084

17968. antiport: H+ vs vitamin D2 [e]<=>[c]
   H+ [cytoplasm] + vitamin D2 [extracellular] => H+ [extracellular] + vitamin D2 [cytoplasm]
   Genes: KLMA_50139

17969. antiport: H+ vs vitamin D2 [e]<=>[c]
   H+ [extracellular] + vitamin D2 [cytoplasm] => H+ [cytoplasm] + vitamin D2 [extracellular]
   Genes: KLMA_50139

17970. antiport: H+ vs vitamin D2 [e]<=>[c]
   H+ [cytoplasm] + vitamin D2 [extracellular] => H+ [extracellular] + vitamin D2 [cytoplasm]
   Genes: KLMA_10519

17971. antiport: H+ vs vitamin D2 [e]<=>[c]
   H+ [extracellular] + vitamin D2 [cytoplasm] => H+ [cytoplasm] + vitamin D2 [extracellular]
   Genes: KLMA_10519

17972. antiport: H+ vs vitamin D2 [e]<=>[c]
   H+ [cytoplasm] + vitamin D2 [extracellular] => H+ [extracellular] + vitamin D2 [cytoplasm]
   Genes: KLMA_10008

17973. antiport: H+ vs vitamin D2 [e]<=>[c]
   H+ [extracellular] + vitamin D2 [cytoplasm] => H+ [cytoplasm] + vitamin D2 [extracellular]
   Genes: KLMA_10008

17974. antiport: H+ vs vitamin D2 [e]<=>[c]
   H+ [cytoplasm] + vitamin D2 [extracellular] => H+ [extracellular] + vitamin D2 [cytoplasm]
   Genes: KLMA_10010

17975. antiport: H+ vs vitamin D2 [e]<=>[c]
   H+ [extracellular] + vitamin D2 [cytoplasm] => H+ [cytoplasm] + vitamin D2 [extracellular]
   Genes: KLMA_10010

17976. antiport: H+ vs vitamin D2 [e]<=>[c]
   H+ [cytoplasm] + vitamin D2 [extracellular] => H+ [extracellular] + vitamin D2 [cytoplasm]
   Genes: KLMA_40087

17977. antiport: H+ vs vitamin D2 [e]<=>[c]
   H+ [extracellular] + vitamin D2 [cytoplasm] => H+ [cytoplasm] + vitamin D2 [extracellular]
   Genes: KLMA_40087

17978. antiport: H+ vs vitamin D2 [e]<=>[c]
   H+ [cytoplasm] + vitamin D2 [extracellular] => H+ [extracellular] + vitamin D2 [cytoplasm]
   Genes: KLMA_10789

17979. antiport: H+ vs vitamin D2 [e]<=>[c]
   H+ [extracellular] + vitamin D2 [cytoplasm] => H+ [cytoplasm] + vitamin D2 [extracellular]
   Genes: KLMA_10789

17980. antiport: H+ vs vitamin D2 [e]<=>[c]
   H+ [cytoplasm] + vitamin D2 [extracellular] => H+ [extracellular] + vitamin D2 [cytoplasm]
   Genes: KLMA_40627

17981. antiport: H+ vs vitamin D2 [e]<=>[c]
   H+ [extracellular] + vitamin D2 [cytoplasm] => H+ [cytoplasm] + vitamin D2 [extracellular]
   Genes: KLMA_40627

17982. antiport: H+ vs vitamin D2 [e]<=>[c]
   H+ [cytoplasm] + vitamin D2 [extracellular] => H+ [extracellular] + vitamin D2 [cytoplasm]
   Genes: KLMA_80071

17983. antiport: H+ vs vitamin D2 [e]<=>[c]
   H+ [extracellular] + vitamin D2 [cytoplasm] => H+ [cytoplasm] + vitamin D2 [extracellular]
   Genes: KLMA_80071

17984. antiport: H+ vs vitamin D2 [e]<=>[c]
   H+ [cytoplasm] + vitamin D2 [extracellular] => H+ [extracellular] + vitamin D2 [cytoplasm]
   Genes: KLMA_10009

17985. antiport: H+ vs vitamin D2 [e]<=>[c]
   H+ [extracellular] + vitamin D2 [cytoplasm] => H+ [cytoplasm] + vitamin D2 [extracellular]
   Genes: KLMA_10009

17986. active diffusion: zymosterol [c]=>[e]
   ATP [cytoplasm] + H2O [cytoplasm] + zymosterol [cytoplasm] => H+ [cytoplasm] + ADP [cytoplasm] + phosphate [cytoplasm] + zymosterol [extracellular]
   Genes: KLMA_20644

17987. active diffusion: zymosterol [e]=>[c]
   ATP [cytoplasm] + H2O [cytoplasm] + zymosterol [extracellular] => H+ [cytoplasm] + ADP [cytoplasm] + phosphate [cytoplasm] + zymosterol [cytoplasm]
   Genes: KLMA_10655

17988. active diffusion: zymosterol [c]=>[e]
   ATP [cytoplasm] + H2O [cytoplasm] + zymosterol [cytoplasm] => H+ [cytoplasm] + ADP [cytoplasm] + phosphate [cytoplasm] + zymosterol [extracellular]
   Genes: KLMA_50118

17989. active diffusion: zymosterol [e]=>[c]
   ATP [cytoplasm] + H2O [cytoplasm] + zymosterol [extracellular] => H+ [cytoplasm] + ADP [cytoplasm] + phosphate [cytoplasm] + zymosterol [cytoplasm]
   Genes: KLMA_40244

17990. active diffusion: zymosterol [c]=>[e]
   ATP [cytoplasm] + H2O [cytoplasm] + zymosterol [cytoplasm] => H+ [cytoplasm] + ADP [cytoplasm] + phosphate [cytoplasm] + zymosterol [extracellular]
   Genes: KLMA_70191

17991. active diffusion: zymosterol [e]=>[c]
   ATP [cytoplasm] + H2O [cytoplasm] + zymosterol [extracellular] => H+ [cytoplasm] + ADP [cytoplasm] + phosphate [cytoplasm] + zymosterol [cytoplasm]
   Genes: KLMA_40245

17992. active diffusion: zymosterol [c]=>[e]
   ATP [cytoplasm] + H2O [cytoplasm] + zymosterol [cytoplasm] => H+ [cytoplasm] + ADP [cytoplasm] + phosphate [cytoplasm] + zymosterol [extracellular]
   Genes: KLMA_10710

17993. active diffusion: zymosterol [e]=>[c]
   ATP [cytoplasm] + H2O [cytoplasm] + zymosterol [extracellular] => H+ [cytoplasm] + ADP [cytoplasm] + phosphate [cytoplasm] + zymosterol [cytoplasm]
   Genes: KLMA_10653

17994. active diffusion: zymosterol [c]=>[e]
   ATP [cytoplasm] + H2O [cytoplasm] + zymosterol [cytoplasm] => H+ [cytoplasm] + ADP [cytoplasm] + phosphate [cytoplasm] + zymosterol [extracellular]
   Genes: KLMA_50290

17995. diffusion: zymosterol [e]<=>[c]
   zymosterol [extracellular] => zymosterol [cytoplasm]
   Genes: KLMA_50573

17996. diffusion: zymosterol [e]<=>[c]
   zymosterol [cytoplasm] => zymosterol [extracellular]
   Genes: KLMA_50573

17997. symport: (R)-pantothenate, H+ [e]=>[c]
   H+ [extracellular] + (R)-pantothenate [extracellular] => H+ [cytoplasm] + (R)-pantothenate [cytoplasm]
   Genes: KLMA_10475

17998. symport: (R)-pantothenate, H+ [e]=>[c]
   H+ [cytoplasm] + (R)-pantothenate [cytoplasm] => H+ [extracellular] + (R)-pantothenate [extracellular]
   Genes: KLMA_10475

17999. symport: (R)-pantothenate, H+ [e]=>[c]
   H+ [extracellular] + (R)-pantothenate [extracellular] => H+ [cytoplasm] + (R)-pantothenate [cytoplasm]
   Genes: KLMA_50278

18000. symport: (R)-pantothenate, H+ [e]=>[c]
   H+ [cytoplasm] + (R)-pantothenate [cytoplasm] => H+ [extracellular] + (R)-pantothenate [extracellular]
   Genes: KLMA_50278

18001. symport: (R)-pantothenate, H+ [e]=>[c]
   H+ [extracellular] + (R)-pantothenate [extracellular] => H+ [cytoplasm] + (R)-pantothenate [cytoplasm]
   Genes: KLMA_10831

18002. symport: (R)-pantothenate, H+ [e]=>[c]
   H+ [cytoplasm] + (R)-pantothenate [cytoplasm] => H+ [extracellular] + (R)-pantothenate [extracellular]
   Genes: KLMA_10831

18003. symport: (R)-pantothenate, H+ [e]=>[c]
   H+ [extracellular] + (R)-pantothenate [extracellular] => H+ [cytoplasm] + (R)-pantothenate [cytoplasm]
   Genes: KLMA_40019

18004. symport: (R)-pantothenate, H+ [e]=>[c]
   H+ [cytoplasm] + (R)-pantothenate [cytoplasm] => H+ [extracellular] + (R)-pantothenate [extracellular]
   Genes: KLMA_40019

18005. symport: (R)-pantothenate, H+ [e]=>[c]
   H+ [extracellular] + (R)-pantothenate [extracellular] => H+ [cytoplasm] + (R)-pantothenate [cytoplasm]
   Genes: KLMA_10635

18006. symport: (R)-pantothenate, H+ [e]=>[c]
   H+ [cytoplasm] + (R)-pantothenate [cytoplasm] => H+ [extracellular] + (R)-pantothenate [extracellular]
   Genes: KLMA_10635

18007. symport: (R)-pantothenate, H+ [e]=>[c]
   H+ [extracellular] + (R)-pantothenate [extracellular] => H+ [cytoplasm] + (R)-pantothenate [cytoplasm]
   Genes: KLMA_60414

18008. symport: (R)-pantothenate, H+ [e]=>[c]
   H+ [cytoplasm] + (R)-pantothenate [cytoplasm] => H+ [extracellular] + (R)-pantothenate [extracellular]
   Genes: KLMA_60414

18009. symport: (R)-pantothenate, H+ [e]=>[c]
   H+ [extracellular] + (R)-pantothenate [extracellular] => H+ [cytoplasm] + (R)-pantothenate [cytoplasm]
   Genes: KLMA_10370

18010. symport: (R)-pantothenate, H+ [e]=>[c]
   H+ [cytoplasm] + (R)-pantothenate [cytoplasm] => H+ [extracellular] + (R)-pantothenate [extracellular]
   Genes: KLMA_10370

18011. symport: (R)-pantothenate, H+ [e]=>[c]
   H+ [extracellular] + (R)-pantothenate [extracellular] => H+ [cytoplasm] + (R)-pantothenate [cytoplasm]
   Genes: KLMA_20826

18012. symport: (R)-pantothenate, H+ [e]=>[c]
   H+ [cytoplasm] + (R)-pantothenate [cytoplasm] => H+ [extracellular] + (R)-pantothenate [extracellular]
   Genes: KLMA_20826

18013. symport: (R)-pantothenate, H+ [e]=>[c]
   H+ [extracellular] + (R)-pantothenate [extracellular] => H+ [cytoplasm] + (R)-pantothenate [cytoplasm]
   Genes: KLMA_20284

18014. symport: (R)-pantothenate, H+ [e]=>[c]
   H+ [cytoplasm] + (R)-pantothenate [cytoplasm] => H+ [extracellular] + (R)-pantothenate [extracellular]
   Genes: KLMA_20284

18015. symport: (R)-pantothenate, H+ [e]=>[c]
   H+ [extracellular] + (R)-pantothenate [extracellular] => H+ [cytoplasm] + (R)-pantothenate [cytoplasm]
   Genes: KLMA_40006

18016. symport: (R)-pantothenate, H+ [e]=>[c]
   H+ [cytoplasm] + (R)-pantothenate [cytoplasm] => H+ [extracellular] + (R)-pantothenate [extracellular]
   Genes: KLMA_40006

18017. symport: (R)-pantothenate, H+ [e]=>[c]
   H+ [extracellular] + (R)-pantothenate [extracellular] => H+ [cytoplasm] + (R)-pantothenate [cytoplasm]
   Genes: KLMA_50121

18018. symport: (R)-pantothenate, H+ [e]=>[c]
   H+ [cytoplasm] + (R)-pantothenate [cytoplasm] => H+ [extracellular] + (R)-pantothenate [extracellular]
   Genes: KLMA_50121

18019. symport: (R)-pantothenate, H+ [e]=>[c]
   H+ [extracellular] + (R)-pantothenate [extracellular] => H+ [cytoplasm] + (R)-pantothenate [cytoplasm]
   Genes: KLMA_50332

18020. symport: (R)-pantothenate, H+ [e]=>[c]
   H+ [cytoplasm] + (R)-pantothenate [cytoplasm] => H+ [extracellular] + (R)-pantothenate [extracellular]
   Genes: KLMA_50332

18021. symport: (R)-pantothenate, H+ [e]=>[c]
   H+ [extracellular] + (R)-pantothenate [extracellular] => H+ [cytoplasm] + (R)-pantothenate [cytoplasm]
   Genes: KLMA_80074

18022. symport: (R)-pantothenate, H+ [e]=>[c]
   H+ [cytoplasm] + (R)-pantothenate [cytoplasm] => H+ [extracellular] + (R)-pantothenate [extracellular]
   Genes: KLMA_80074

18023. symport: 2 H+, urea [e]<=>[c]
   2 H+ [extracellular] + urea [extracellular] => 2 H+ [cytoplasm] + urea [cytoplasm]
   Genes: KLMA_30305

18024. symport: 2 H+, urea [e]<=>[c]
   2 H+ [cytoplasm] + urea [cytoplasm] => 2 H+ [extracellular] + urea [extracellular]
   Genes: KLMA_30305

18025. symport: 2 H+, urea [e]<=>[c]
   2 H+ [extracellular] + urea [extracellular] => 2 H+ [cytoplasm] + urea [cytoplasm]
   Genes: KLMA_40009

18026. symport: 2 H+, urea [e]<=>[c]
   2 H+ [cytoplasm] + urea [cytoplasm] => 2 H+ [extracellular] + urea [extracellular]
   Genes: KLMA_40009

18027. symport: 8-amino-7-oxononanoate, H+[e]<=>[c]
   H+ [extracellular] + 8-amino-7-oxononanoate [extracellular] => H+ [cytoplasm] + 8-amino-7-oxononanoate [cytoplasm]
   Genes: KLMA_20833

18028. symport: 8-amino-7-oxononanoate, H+[e]<=>[c]
   H+ [cytoplasm] + 8-amino-7-oxononanoate [cytoplasm] => H+ [extracellular] + 8-amino-7-oxononanoate [extracellular]
   Genes: KLMA_20833

18029. symport: 8-amino-7-oxononanoate, H+[e]<=>[c]
   H+ [extracellular] + 8-amino-7-oxononanoate [extracellular] => H+ [cytoplasm] + 8-amino-7-oxononanoate [cytoplasm]
   Genes: KLMA_50637

18030. symport: 8-amino-7-oxononanoate, H+[e]<=>[c]
   H+ [cytoplasm] + 8-amino-7-oxononanoate [cytoplasm] => H+ [extracellular] + 8-amino-7-oxononanoate [extracellular]
   Genes: KLMA_50637

18031. symport: 8-amino-7-oxononanoate, H+[e]<=>[c]
   H+ [extracellular] + 8-amino-7-oxononanoate [extracellular] => H+ [cytoplasm] + 8-amino-7-oxononanoate [cytoplasm]
   Genes: KLMA_10106

18032. symport: 8-amino-7-oxononanoate, H+[e]<=>[c]
   H+ [cytoplasm] + 8-amino-7-oxononanoate [cytoplasm] => H+ [extracellular] + 8-amino-7-oxononanoate [extracellular]
   Genes: KLMA_10106

18033. symport: 8-amino-7-oxononanoate, H+[e]<=>[c]
   H+ [extracellular] + 8-amino-7-oxononanoate [extracellular] => H+ [cytoplasm] + 8-amino-7-oxononanoate [cytoplasm]
   Genes: KLMA_60074

18034. symport: 8-amino-7-oxononanoate, H+[e]<=>[c]
   H+ [cytoplasm] + 8-amino-7-oxononanoate [cytoplasm] => H+ [extracellular] + 8-amino-7-oxononanoate [extracellular]
   Genes: KLMA_60074

18035. symport: 8-amino-7-oxononanoate, H+[e]<=>[c]
   H+ [extracellular] + 8-amino-7-oxononanoate [extracellular] => H+ [cytoplasm] + 8-amino-7-oxononanoate [cytoplasm]
   Genes: KLMA_10394

18036. symport: 8-amino-7-oxononanoate, H+[e]<=>[c]
   H+ [cytoplasm] + 8-amino-7-oxononanoate [cytoplasm] => H+ [extracellular] + 8-amino-7-oxononanoate [extracellular]
   Genes: KLMA_10394

18037. symport: 8-amino-7-oxononanoate, H+[e]<=>[c]
   H+ [extracellular] + 8-amino-7-oxononanoate [extracellular] => H+ [cytoplasm] + 8-amino-7-oxononanoate [cytoplasm]
   Genes: KLMA_10071

18038. symport: 8-amino-7-oxononanoate, H+[e]<=>[c]
   H+ [cytoplasm] + 8-amino-7-oxononanoate [cytoplasm] => H+ [extracellular] + 8-amino-7-oxononanoate [extracellular]
   Genes: KLMA_10071

18039. symport: 8-amino-7-oxononanoate, H+[e]<=>[c]
   H+ [extracellular] + 8-amino-7-oxononanoate [extracellular] => H+ [cytoplasm] + 8-amino-7-oxononanoate [cytoplasm]
   Genes: KLMA_80054

18040. symport: 8-amino-7-oxononanoate, H+[e]<=>[c]
   H+ [cytoplasm] + 8-amino-7-oxononanoate [cytoplasm] => H+ [extracellular] + 8-amino-7-oxononanoate [extracellular]
   Genes: KLMA_80054

18041. symport: 8-amino-7-oxononanoate, H+[e]<=>[c]
   H+ [extracellular] + 8-amino-7-oxononanoate [extracellular] => H+ [cytoplasm] + 8-amino-7-oxononanoate [cytoplasm]
   Genes: KLMA_30509

18042. symport: 8-amino-7-oxononanoate, H+[e]<=>[c]
   H+ [cytoplasm] + 8-amino-7-oxononanoate [cytoplasm] => H+ [extracellular] + 8-amino-7-oxononanoate [extracellular]
   Genes: KLMA_30509

18043. symport: 8-amino-7-oxononanoate, H+[e]<=>[c]
   H+ [extracellular] + 8-amino-7-oxononanoate [extracellular] => H+ [cytoplasm] + 8-amino-7-oxononanoate [cytoplasm]
   Genes: KLMA_10107

18044. symport: 8-amino-7-oxononanoate, H+[e]<=>[c]
   H+ [cytoplasm] + 8-amino-7-oxononanoate [cytoplasm] => H+ [extracellular] + 8-amino-7-oxononanoate [extracellular]
   Genes: KLMA_10107

18045. symport: 8-amino-7-oxononanoate, H+[e]<=>[c]
   H+ [extracellular] + 8-amino-7-oxononanoate [extracellular] => H+ [cytoplasm] + 8-amino-7-oxononanoate [cytoplasm]
   Genes: KLMA_30073

18046. symport: 8-amino-7-oxononanoate, H+[e]<=>[c]
   H+ [cytoplasm] + 8-amino-7-oxononanoate [cytoplasm] => H+ [extracellular] + 8-amino-7-oxononanoate [extracellular]
   Genes: KLMA_30073

18047. symport: 8-amino-7-oxononanoate, H+[e]<=>[c]
   H+ [extracellular] + 8-amino-7-oxononanoate [extracellular] => H+ [cytoplasm] + 8-amino-7-oxononanoate [cytoplasm]
   Genes: KLMA_50040

18048. symport: 8-amino-7-oxononanoate, H+[e]<=>[c]
   H+ [cytoplasm] + 8-amino-7-oxononanoate [cytoplasm] => H+ [extracellular] + 8-amino-7-oxononanoate [extracellular]
   Genes: KLMA_50040

18049. symport: 8-amino-7-oxononanoate, H+[e]<=>[c]
   H+ [extracellular] + 8-amino-7-oxononanoate [extracellular] => H+ [cytoplasm] + 8-amino-7-oxononanoate [cytoplasm]
   Genes: KLMA_30017

18050. symport: 8-amino-7-oxononanoate, H+[e]<=>[c]
   H+ [cytoplasm] + 8-amino-7-oxononanoate [cytoplasm] => H+ [extracellular] + 8-amino-7-oxononanoate [extracellular]
   Genes: KLMA_30017

18051. symport: 8-amino-7-oxononanoate, H+[e]<=>[c]
   H+ [extracellular] + 8-amino-7-oxononanoate [extracellular] => H+ [cytoplasm] + 8-amino-7-oxononanoate [cytoplasm]
   Genes: KLMA_60221

18052. symport: 8-amino-7-oxononanoate, H+[e]<=>[c]
   H+ [cytoplasm] + 8-amino-7-oxononanoate [cytoplasm] => H+ [extracellular] + 8-amino-7-oxononanoate [extracellular]
   Genes: KLMA_60221

18053. symport: 8-amino-7-oxononanoate, H+[e]<=>[c]
   H+ [extracellular] + 8-amino-7-oxononanoate [extracellular] => H+ [cytoplasm] + 8-amino-7-oxononanoate [cytoplasm]
   Genes: KLMA_50232

18054. symport: 8-amino-7-oxononanoate, H+[e]<=>[c]
   H+ [cytoplasm] + 8-amino-7-oxononanoate [cytoplasm] => H+ [extracellular] + 8-amino-7-oxononanoate [extracellular]
   Genes: KLMA_50232

18055. symport: 8-amino-7-oxononanoate, H+[e]<=>[c]
   H+ [extracellular] + 8-amino-7-oxononanoate [extracellular] => H+ [cytoplasm] + 8-amino-7-oxononanoate [cytoplasm]
   Genes: KLMA_30352

18056. symport: 8-amino-7-oxononanoate, H+[e]<=>[c]
   H+ [cytoplasm] + 8-amino-7-oxononanoate [cytoplasm] => H+ [extracellular] + 8-amino-7-oxononanoate [extracellular]
   Genes: KLMA_30352

18057. symport: 8-amino-7-oxononanoate, H+[e]<=>[c]
   H+ [extracellular] + 8-amino-7-oxononanoate [extracellular] => H+ [cytoplasm] + 8-amino-7-oxononanoate [cytoplasm]
   Genes: KLMA_50507

18058. symport: 8-amino-7-oxononanoate, H+[e]<=>[c]
   H+ [cytoplasm] + 8-amino-7-oxononanoate [cytoplasm] => H+ [extracellular] + 8-amino-7-oxononanoate [extracellular]
   Genes: KLMA_50507

18059. symport: 8-amino-7-oxononanoate, H+[e]<=>[c]
   H+ [extracellular] + 8-amino-7-oxononanoate [extracellular] => H+ [cytoplasm] + 8-amino-7-oxononanoate [cytoplasm]
   Genes: KLMA_10532

18060. symport: 8-amino-7-oxononanoate, H+[e]<=>[c]
   H+ [cytoplasm] + 8-amino-7-oxononanoate [cytoplasm] => H+ [extracellular] + 8-amino-7-oxononanoate [extracellular]
   Genes: KLMA_10532

18061. symport: 8-amino-7-oxononanoate, H+[e]<=>[c]
   H+ [extracellular] + 8-amino-7-oxononanoate [extracellular] => H+ [cytoplasm] + 8-amino-7-oxononanoate [cytoplasm]
   Genes: KLMA_10386

18062. symport: 8-amino-7-oxononanoate, H+[e]<=>[c]
   H+ [cytoplasm] + 8-amino-7-oxononanoate [cytoplasm] => H+ [extracellular] + 8-amino-7-oxononanoate [extracellular]
   Genes: KLMA_10386

18063. symport: 8-amino-7-oxononanoate, H+[e]<=>[c]
   H+ [extracellular] + 8-amino-7-oxononanoate [extracellular] => H+ [cytoplasm] + 8-amino-7-oxononanoate [cytoplasm]
   Genes: KLMA_70384

18064. symport: 8-amino-7-oxononanoate, H+[e]<=>[c]
   H+ [cytoplasm] + 8-amino-7-oxononanoate [cytoplasm] => H+ [extracellular] + 8-amino-7-oxononanoate [extracellular]
   Genes: KLMA_70384

18065. symport: 8-amino-7-oxononanoate, H+[e]<=>[c]
   H+ [extracellular] + 8-amino-7-oxononanoate [extracellular] => H+ [cytoplasm] + 8-amino-7-oxononanoate [cytoplasm]
   Genes: KLMA_80006

18066. symport: 8-amino-7-oxononanoate, H+[e]<=>[c]
   H+ [cytoplasm] + 8-amino-7-oxononanoate [cytoplasm] => H+ [extracellular] + 8-amino-7-oxononanoate [extracellular]
   Genes: KLMA_80006

18067. symport: 8-amino-7-oxononanoate, H+[e]<=>[c]
   H+ [extracellular] + 8-amino-7-oxononanoate [extracellular] => H+ [cytoplasm] + 8-amino-7-oxononanoate [cytoplasm]
   Genes: KLMA_80007

18068. symport: 8-amino-7-oxononanoate, H+[e]<=>[c]
   H+ [cytoplasm] + 8-amino-7-oxononanoate [cytoplasm] => H+ [extracellular] + 8-amino-7-oxononanoate [extracellular]
   Genes: KLMA_80007

18069. symport: 8-amino-7-oxononanoate, H+[e]<=>[c]
   H+ [extracellular] + 8-amino-7-oxononanoate [extracellular] => H+ [cytoplasm] + 8-amino-7-oxononanoate [cytoplasm]
   Genes: KLMA_70214

18070. symport: 8-amino-7-oxononanoate, H+[e]<=>[c]
   H+ [cytoplasm] + 8-amino-7-oxononanoate [cytoplasm] => H+ [extracellular] + 8-amino-7-oxononanoate [extracellular]
   Genes: KLMA_70214

18071. symport: 8-amino-7-oxononanoate, H+[e]<=>[c]
   H+ [extracellular] + 8-amino-7-oxononanoate [extracellular] => H+ [cytoplasm] + 8-amino-7-oxononanoate [cytoplasm]
   Genes: KLMA_10102

18072. symport: 8-amino-7-oxononanoate, H+[e]<=>[c]
   H+ [cytoplasm] + 8-amino-7-oxononanoate [cytoplasm] => H+ [extracellular] + 8-amino-7-oxononanoate [extracellular]
   Genes: KLMA_10102

18073. symport: 8-amino-7-oxononanoate, H+[e]<=>[c]
   H+ [extracellular] + 8-amino-7-oxononanoate [extracellular] => H+ [cytoplasm] + 8-amino-7-oxononanoate [cytoplasm]
   Genes: KLMA_70424

18074. symport: 8-amino-7-oxononanoate, H+[e]<=>[c]
   H+ [cytoplasm] + 8-amino-7-oxononanoate [cytoplasm] => H+ [extracellular] + 8-amino-7-oxononanoate [extracellular]
   Genes: KLMA_70424

18075. symport: 8-amino-7-oxononanoate, H+[e]<=>[c]
   H+ [extracellular] + 8-amino-7-oxononanoate [extracellular] => H+ [cytoplasm] + 8-amino-7-oxononanoate [cytoplasm]
   Genes: KLMA_80233

18076. symport: 8-amino-7-oxononanoate, H+[e]<=>[c]
   H+ [cytoplasm] + 8-amino-7-oxononanoate [cytoplasm] => H+ [extracellular] + 8-amino-7-oxononanoate [extracellular]
   Genes: KLMA_80233

18077. symport: 8-amino-7-oxononanoate, H+[e]<=>[c]
   H+ [extracellular] + 8-amino-7-oxononanoate [extracellular] => H+ [cytoplasm] + 8-amino-7-oxononanoate [cytoplasm]
   Genes: KLMA_70152

18078. symport: 8-amino-7-oxononanoate, H+[e]<=>[c]
   H+ [cytoplasm] + 8-amino-7-oxononanoate [cytoplasm] => H+ [extracellular] + 8-amino-7-oxononanoate [extracellular]
   Genes: KLMA_70152

18079. symport: 8-amino-7-oxononanoate, H+[e]<=>[c]
   H+ [extracellular] + 8-amino-7-oxononanoate [extracellular] => H+ [cytoplasm] + 8-amino-7-oxononanoate [cytoplasm]
   Genes: KLMA_80122

18080. symport: 8-amino-7-oxononanoate, H+[e]<=>[c]
   H+ [cytoplasm] + 8-amino-7-oxononanoate [cytoplasm] => H+ [extracellular] + 8-amino-7-oxononanoate [extracellular]
   Genes: KLMA_80122

18081. symport: 8-amino-7-oxononanoate, H+[e]<=>[c]
   H+ [extracellular] + 8-amino-7-oxononanoate [extracellular] => H+ [cytoplasm] + 8-amino-7-oxononanoate [cytoplasm]
   Genes: KLMA_40123

18082. symport: 8-amino-7-oxononanoate, H+[e]<=>[c]
   H+ [cytoplasm] + 8-amino-7-oxononanoate [cytoplasm] => H+ [extracellular] + 8-amino-7-oxononanoate [extracellular]
   Genes: KLMA_40123

18083. symport: 8-amino-7-oxononanoate, H+[e]<=>[c]
   H+ [extracellular] + 8-amino-7-oxononanoate [extracellular] => H+ [cytoplasm] + 8-amino-7-oxononanoate [cytoplasm]
   Genes: KLMA_10005

18084. symport: 8-amino-7-oxononanoate, H+[e]<=>[c]
   H+ [cytoplasm] + 8-amino-7-oxononanoate [cytoplasm] => H+ [extracellular] + 8-amino-7-oxononanoate [extracellular]
   Genes: KLMA_10005

18085. symport: alpha-D-glucose, H+ [e]<=>[c]
   alpha-D-glucose [extracellular] + H+ [extracellular] => H+ [cytoplasm] + alpha-D-glucose [cytoplasm]
   Genes: KLMA_50362

18086. symport: alpha-D-glucose, H+ [e]<=>[c]
   H+ [cytoplasm] + alpha-D-glucose [cytoplasm] => alpha-D-glucose [extracellular] + H+ [extracellular]
   Genes: KLMA_50362

18087. symport: alpha-D-glucose, H+ [e]<=>[c]
   alpha-D-glucose [extracellular] + H+ [extracellular] => H+ [cytoplasm] + alpha-D-glucose [cytoplasm]
   Genes: KLMA_20402

18088. symport: alpha-D-glucose, H+ [e]<=>[c]
   H+ [cytoplasm] + alpha-D-glucose [cytoplasm] => alpha-D-glucose [extracellular] + H+ [extracellular]
   Genes: KLMA_20402

18089. symport: alpha-D-glucose, H+ [e]<=>[c]
   alpha-D-glucose [extracellular] + H+ [extracellular] => H+ [cytoplasm] + alpha-D-glucose [cytoplasm]
   Genes: KLMA_20580

18090. symport: alpha-D-glucose, H+ [e]<=>[c]
   H+ [cytoplasm] + alpha-D-glucose [cytoplasm] => alpha-D-glucose [extracellular] + H+ [extracellular]
   Genes: KLMA_20580

18091. symport: alpha-D-glucose, H+ [e]<=>[c]
   alpha-D-glucose [extracellular] + H+ [extracellular] => H+ [cytoplasm] + alpha-D-glucose [cytoplasm]
   Genes: KLMA_70050

18092. symport: alpha-D-glucose, H+ [e]<=>[c]
   H+ [cytoplasm] + alpha-D-glucose [cytoplasm] => alpha-D-glucose [extracellular] + H+ [extracellular]
   Genes: KLMA_70050

18093. symport: alpha-D-glucose, H+ [e]<=>[c]
   alpha-D-glucose [extracellular] + H+ [extracellular] => H+ [cytoplasm] + alpha-D-glucose [cytoplasm]
   Genes: KLMA_20830

18094. symport: alpha-D-glucose, H+ [e]<=>[c]
   H+ [cytoplasm] + alpha-D-glucose [cytoplasm] => alpha-D-glucose [extracellular] + H+ [extracellular]
   Genes: KLMA_20830

18095. symport: alpha-D-glucose, H+ [e]<=>[c]
   alpha-D-glucose [extracellular] + H+ [extracellular] => H+ [cytoplasm] + alpha-D-glucose [cytoplasm]
   Genes: KLMA_30010

18096. symport: alpha-D-glucose, H+ [e]<=>[c]
   H+ [cytoplasm] + alpha-D-glucose [cytoplasm] => alpha-D-glucose [extracellular] + H+ [extracellular]
   Genes: KLMA_30010

18097. symport: alpha-D-glucose, H+ [e]<=>[c]
   alpha-D-glucose [extracellular] + H+ [extracellular] => H+ [cytoplasm] + alpha-D-glucose [cytoplasm]
   Genes: KLMA_30728

18098. symport: alpha-D-glucose, H+ [e]<=>[c]
   H+ [cytoplasm] + alpha-D-glucose [cytoplasm] => alpha-D-glucose [extracellular] + H+ [extracellular]
   Genes: KLMA_30728

18099. symport: alpha-D-glucose, H+ [e]<=>[c]
   alpha-D-glucose [extracellular] + H+ [extracellular] => H+ [cytoplasm] + alpha-D-glucose [cytoplasm]
   Genes: KLMA_80005

18100. symport: alpha-D-glucose, H+ [e]<=>[c]
   H+ [cytoplasm] + alpha-D-glucose [cytoplasm] => alpha-D-glucose [extracellular] + H+ [extracellular]
   Genes: KLMA_80005

18101. symport: alpha-D-glucose, H+ [e]<=>[c]
   alpha-D-glucose [extracellular] + H+ [extracellular] => H+ [cytoplasm] + alpha-D-glucose [cytoplasm]
   Genes: KLMA_20638

18102. symport: alpha-D-glucose, H+ [e]<=>[c]
   H+ [cytoplasm] + alpha-D-glucose [cytoplasm] => alpha-D-glucose [extracellular] + H+ [extracellular]
   Genes: KLMA_20638

18103. symport: alpha-D-glucose, H+ [e]<=>[c]
   alpha-D-glucose [extracellular] + H+ [extracellular] => H+ [cytoplasm] + alpha-D-glucose [cytoplasm]
   Genes: KLMA_50363

18104. symport: alpha-D-glucose, H+ [e]<=>[c]
   H+ [cytoplasm] + alpha-D-glucose [cytoplasm] => alpha-D-glucose [extracellular] + H+ [extracellular]
   Genes: KLMA_50363

18105. symport: alpha-D-glucose, H+ [e]<=>[c]
   alpha-D-glucose [extracellular] + H+ [extracellular] => H+ [cytoplasm] + alpha-D-glucose [cytoplasm]
   Genes: KLMA_10545

18106. symport: alpha-D-glucose, H+ [e]<=>[c]
   H+ [cytoplasm] + alpha-D-glucose [cytoplasm] => alpha-D-glucose [extracellular] + H+ [extracellular]
   Genes: KLMA_10545

18107. symport: alpha-D-glucose, H+ [e]<=>[c]
   alpha-D-glucose [extracellular] + H+ [extracellular] => H+ [cytoplasm] + alpha-D-glucose [cytoplasm]
   Genes: KLMA_50364

18108. symport: alpha-D-glucose, H+ [e]<=>[c]
   H+ [cytoplasm] + alpha-D-glucose [cytoplasm] => alpha-D-glucose [extracellular] + H+ [extracellular]
   Genes: KLMA_50364

18109. symport: alpha-D-glucose, H+ [e]<=>[c]
   alpha-D-glucose [extracellular] + H+ [extracellular] => H+ [cytoplasm] + alpha-D-glucose [cytoplasm]
   Genes: KLMA_60507

18110. symport: alpha-D-glucose, H+ [e]<=>[c]
   H+ [cytoplasm] + alpha-D-glucose [cytoplasm] => alpha-D-glucose [extracellular] + H+ [extracellular]
   Genes: KLMA_60507

18111. symport: alpha-D-glucose, H+ [e]<=>[c]
   alpha-D-glucose [extracellular] + H+ [extracellular] => H+ [cytoplasm] + alpha-D-glucose [cytoplasm]
   Genes: KLMA_30607

18112. symport: alpha-D-glucose, H+ [e]<=>[c]
   H+ [cytoplasm] + alpha-D-glucose [cytoplasm] => alpha-D-glucose [extracellular] + H+ [extracellular]
   Genes: KLMA_30607

18113. symport: alpha-D-glucose, H+ [e]<=>[c]
   alpha-D-glucose [extracellular] + H+ [extracellular] => H+ [cytoplasm] + alpha-D-glucose [cytoplasm]
   Genes: KLMA_60180

18114. symport: alpha-D-glucose, H+ [e]<=>[c]
   H+ [cytoplasm] + alpha-D-glucose [cytoplasm] => alpha-D-glucose [extracellular] + H+ [extracellular]
   Genes: KLMA_60180

18115. symport: alpha-D-glucose, H+ [e]<=>[c]
   alpha-D-glucose [extracellular] + H+ [extracellular] => H+ [cytoplasm] + alpha-D-glucose [cytoplasm]
   Genes: KLMA_70145

18116. symport: alpha-D-glucose, H+ [e]<=>[c]
   H+ [cytoplasm] + alpha-D-glucose [cytoplasm] => alpha-D-glucose [extracellular] + H+ [extracellular]
   Genes: KLMA_70145

18117. symport: alpha-D-glucose, H+ [e]<=>[c]
   alpha-D-glucose [extracellular] + H+ [extracellular] => H+ [cytoplasm] + alpha-D-glucose [cytoplasm]
   Genes: KLMA_80101

18118. symport: alpha-D-glucose, H+ [e]<=>[c]
   H+ [cytoplasm] + alpha-D-glucose [cytoplasm] => alpha-D-glucose [extracellular] + H+ [extracellular]
   Genes: KLMA_80101

18119. symport: alpha-D-glucose, H+ [e]<=>[c]
   alpha-D-glucose [extracellular] + H+ [extracellular] => H+ [cytoplasm] + alpha-D-glucose [cytoplasm]
   Genes: KLMA_10546

18120. symport: alpha-D-glucose, H+ [e]<=>[c]
   H+ [cytoplasm] + alpha-D-glucose [cytoplasm] => alpha-D-glucose [extracellular] + H+ [extracellular]
   Genes: KLMA_10546

18121. symport: alpha-D-glucose, H+ [e]<=>[c]
   alpha-D-glucose [extracellular] + H+ [extracellular] => H+ [cytoplasm] + alpha-D-glucose [cytoplasm]
   Genes: KLMA_10547

18122. symport: alpha-D-glucose, H+ [e]<=>[c]
   H+ [cytoplasm] + alpha-D-glucose [cytoplasm] => alpha-D-glucose [extracellular] + H+ [extracellular]
   Genes: KLMA_10547

18123. symport: alpha-D-glucose, H+ [e]<=>[c]
   alpha-D-glucose [extracellular] + H+ [extracellular] => H+ [cytoplasm] + alpha-D-glucose [cytoplasm]
   Genes: KLMA_50032

18124. symport: alpha-D-glucose, H+ [e]<=>[c]
   H+ [cytoplasm] + alpha-D-glucose [cytoplasm] => alpha-D-glucose [extracellular] + H+ [extracellular]
   Genes: KLMA_50032

18125. symport: alpha-D-glucose, H+ [e]<=>[c]
   alpha-D-glucose [extracellular] + H+ [extracellular] => H+ [cytoplasm] + alpha-D-glucose [cytoplasm]
   Genes: KLMA_80389

18126. symport: alpha-D-glucose, H+ [e]<=>[c]
   H+ [cytoplasm] + alpha-D-glucose [cytoplasm] => alpha-D-glucose [extracellular] + H+ [extracellular]
   Genes: KLMA_80389

18127. symport: alpha-D-glucose, H+ [e]<=>[c]
   alpha-D-glucose [extracellular] + H+ [extracellular] => H+ [cytoplasm] + alpha-D-glucose [cytoplasm]
   Genes: KLMA_70003

18128. symport: alpha-D-glucose, H+ [e]<=>[c]
   H+ [cytoplasm] + alpha-D-glucose [cytoplasm] => alpha-D-glucose [extracellular] + H+ [extracellular]
   Genes: KLMA_70003

18129. symport: alpha-D-glucose, H+ [e]<=>[c]
   alpha-D-glucose [extracellular] + H+ [extracellular] => H+ [cytoplasm] + alpha-D-glucose [cytoplasm]
   Genes: KLMA_80273

18130. symport: alpha-D-glucose, H+ [e]<=>[c]
   H+ [cytoplasm] + alpha-D-glucose [cytoplasm] => alpha-D-glucose [extracellular] + H+ [extracellular]
   Genes: KLMA_80273

18131. symport: alpha-D-glucose, H+ [e]<=>[c]
   alpha-D-glucose [extracellular] + H+ [extracellular] => H+ [cytoplasm] + alpha-D-glucose [cytoplasm]
   Genes: KLMA_50360

18132. symport: alpha-D-glucose, H+ [e]<=>[c]
   H+ [cytoplasm] + alpha-D-glucose [cytoplasm] => alpha-D-glucose [extracellular] + H+ [extracellular]
   Genes: KLMA_50360

18133. symport: alpha-D-glucose, H+ [e]<=>[c]
   alpha-D-glucose [extracellular] + H+ [extracellular] => H+ [cytoplasm] + alpha-D-glucose [cytoplasm]
   Genes: KLMA_50361

18134. symport: alpha-D-glucose, H+ [e]<=>[c]
   H+ [cytoplasm] + alpha-D-glucose [cytoplasm] => alpha-D-glucose [extracellular] + H+ [extracellular]
   Genes: KLMA_50361

18135. diffusion: alpha-D-glucose [e]<=>[c]
   alpha-D-glucose [extracellular] => alpha-D-glucose [cytoplasm]
   Genes: KLMA_50362

18136. diffusion: alpha-D-glucose [e]<=>[c]
   alpha-D-glucose [cytoplasm] => alpha-D-glucose [extracellular]
   Genes: KLMA_50362

Subsystem: Transport